One subsystem of AGORA2 Enterococcus faecium 1231410, a genome-scale metabolic model of Enterococcus faecium 1231410, version 2.01: 10 reactions and 10 genes.

1. 4-(cytidine 5-diphospho)-2-C-methyl-D-erythritol kinase, EC 2.7.1.148
   4-(cytidine 5-diphospho)-2-C-methyl-D-erythritol + ATP -> 2-phospho-4-(cytidine 5-diphospho)-2-C-methyl-D-erythritol + ADP + H+  (cytosol)
   Genes: EFTG_RS18450

2. 1-deoxy-D-xylulose 5-phosphate synthase, EC 4.1.3.37
   Glyceraldehyde 3-phosphate + H+ + Pyruvate -> CO2 + 1-deoxy-D-xylulose 5-phosphate  (cytosol)
   Genes: 565660.4.58.peg

3. geranylgeranyltranstransferase, EC 2.5.1.81
   2-trans,6-trans,10-trans-geranylgeranyl diphosphate(3-) + Isopentenyl diphosphate -> all-trans-Pentaprenyl diphosphate + Diphosphate  (cytosol)
   Genes: EFTG_RS18735 or EFTG_RS18730

4. trans-pentaprenyltranstransferase, EC 2.5.1.90
   Isopentenyl diphosphate + all-trans-Pentaprenyl diphosphate -> all-trans-Hexaprenyl diphosphate + Diphosphate  (cytosol)
   Genes: EFTG_RS18735 or EFTG_RS18730

5. trans-hexaprenyltranstransferase, EC 2.5.1.30
   all-trans-Hexaprenyl diphosphate + Isopentenyl diphosphate -> all-trans-Heptaprenyl diphosphate + Diphosphate  (cytosol)
   Genes: EFTG_RS18735 and EFTG_RS18730

6. all-trans-Heptaprenyltransferase, EC 2.5.1.90
   all-trans-Heptaprenyl diphosphate + Isopentenyl diphosphate -> all-trans-Octaprenyl diphosphate + Diphosphate  (cytosol)

7. dimethylallyl-diphosphate:leachianone-G 2-dimethylallyltransferase
   Dimethylallyl diphosphate + Leachianone G <-> Diphosphate + Sophoraflavanone G  (cytosol)
   Genes: EFTG_RS11705

8. dimethylallyl-diphosphate:naringenin 8-dimethylallyltransferase
   Dimethylallyl diphosphate + Naringenin <-> Flavaprenin + Diphosphate  (cytosol)
   Genes: EFTG_RS18705 or menA

9. S-prenyl-L-cysteine:oxygen oxidoreductase
   H2O + O2 + Prenyl-L-cysteine -> L-cysteine + Hydrogen peroxide + Prenal  (cytosol)
   Genes: msrA or msrA or WP_002296391.1 or WP_002311378.1

10. prenyl transferase, EC 2.5.1.30
   Farnesyl diphosphate + 4 Isopentenyl diphosphate -> all-trans-Heptaprenyl diphosphate + 4 Diphosphate  (cytosol)

Subsystem: Terpenoid backbone biosynthesis